SRR9220674.asm1 (Gibbons-Lab/2021_microbiome_course_data): ATP-driven transport
Organism: an organism or community that the file does not name
10 reactions and 14 genes.
The model file names no subsystems; reactions are grouped by the subsystem or pathway that their identifiers have in BiGG, VMH, KEGG or MetaCyc, so a group may be only a fragment of its pathway.

1. L-arginine transport via ABC system (ARGabc), EC 3.6.3.21
   L-Arginine [extracellular space] + ATP [cytosol] + H2O [cytosol] => ADP [cytosol] + L-Arginine [cytosol] + H+ [cytosol] + Phosphate [cytosol]
   Genes: k141_11_7 or k141_45_60 or k141_45_61 or k141_53_74 or (k141_11_7 and k141_45_61) or (k141_34_5 and k141_45_59 and k141_49_2)
   Rhea 29879, 29880; MetaNetX MNXR95952

2. L-asparagine transport via ABC system (ASNabc)
   L-Asparagine [extracellular space] + ATP [cytosol] + H2O [cytosol] => ADP [cytosol] + L-Asparagine [cytosol] + H+ [cytosol] + Phosphate [cytosol]
   Genes: k141_11_7 or k141_45_60 or k141_45_61 or k141_53_74
   MetaNetX MNXR96065

3. Glycine transport via ABC system (GLYabc)
   ATP [cytosol] + Glycine [extracellular space] + H2O [cytosol] => ADP [cytosol] + Glycine [cytosol] + H+ [cytosol] + Phosphate [cytosol]
   Genes: k141_11_7 or k141_45_60 or k141_45_61 or k141_53_74
   MetaNetX MNXR100367

4. L-lysine transport via ABC system (LYSabc), EC 3.6.3.21
   ATP [cytosol] + H2O [cytosol] + L-Lysine [extracellular space] => ADP [cytosol] + H+ [cytosol] + L-Lysine [cytosol] + Phosphate [cytosol]
   Genes: k141_11_7 or k141_45_60 or k141_45_61 or k141_53_74
   Rhea 29887, 29888; MetaNetX MNXR101265

5. NAabc
   ATP [cytosol] + H2O [cytosol] + Sodium [extracellular space] => ADP [cytosol] + H+ [cytosol] + Sodium [cytosol] + Phosphate [cytosol]
   Genes: k141_56_7 or k141_63_75 or k141_82_21

6. PHEabc
   ATP [cytosol] + H2O [cytosol] + L-Phenylalanine [extracellular space] => ADP [cytosol] + H+ [cytosol] + L-Phenylalanine [cytosol] + Phosphate [cytosol]
   Genes: k141_11_7 or k141_45_60 or k141_45_61 or k141_53_74

7. L-serine transport via ABC system (SERabc)
   ATP [cytosol] + H2O [cytosol] + L-Serine [extracellular space] => ADP [cytosol] + H+ [cytosol] + Phosphate [cytosol] + L-Serine [cytosol]
   Genes: k141_11_7 or k141_45_60 or k141_45_61 or k141_53_74
   MetaNetX MNXR104351

8. L-threonine transport via ABC system (THRabc)
   ATP [cytosol] + H2O [cytosol] + L-Threonine [extracellular space] => ADP [cytosol] + H+ [cytosol] + Phosphate [cytosol] + L-Threonine [cytosol]
   Genes: k141_11_7 or k141_45_60 or k141_45_61 or k141_53_74 or (k141_32_13 and k141_32_14 and k141_32_15 and k141_32_16)
   MetaNetX MNXR104849

9. TRPabc
   ATP [cytosol] + H2O [cytosol] + L-Tryptophan [extracellular space] => ADP [cytosol] + H+ [cytosol] + Phosphate [cytosol] + L-Tryptophan [cytosol]
   Genes: k141_11_7 or k141_45_60 or k141_45_61 or k141_53_74

10. TYRabc
   ATP [cytosol] + H2O [cytosol] + L-Tyrosine [extracellular space] => ADP [cytosol] + H+ [cytosol] + Phosphate [cytosol] + L-Tyrosine [cytosol]
   Genes: k141_11_7 or k141_45_60 or k141_45_61 or k141_53_74